AGORA 1.03 Vibrio mimicus MB-451: Biotin metabolism
Organism: Vibrio mimicus MB-451
17 reactions and 14 genes.

reaction | equation | compartment | EC | gene rule | PMID
8-amino-7-oxononanoate synthase | L-alanine + H+ + Pimeloyl-CoA <=> 8-Amino-7-oxononanoate + CO2 + CoA | cytosol | 2.3.1.47 | g.2920.peg.962 or g.2920.peg.2366 | -
adenosylmethionine-8-amino-7-oxononanoate transaminase | 8-Amino-7-oxononanoate + S-Adenosyl-L-methionine <=> S-Adenosyl-4-methylthio-2-oxobutanoate + 7,8-Diaminononanoate | cytosol | 2.6.1.62 | 675806.3.peg.1569 | -
dethiobiotin synthase | ATP + CO2 + 7,8-Diaminononanoate => ADP + Dethiobiotin + 3 H+ + phosphate | cytosol | 6.3.3.3 | 675806.3.peg.1565 | -
Biotin synthase | S-Adenosyl-L-methionine + Dethiobiotin + Sulfur => Biotin + 5-Deoxyadenosine + H+ + L-methionine | cytosol | 2.8.1.6 | 675806.3.peg.1568 | -
8-amino-7-oxononanoate synthase (pimeloyl-ACP) | L-alanine + H+ + Pimeloyl-ACP <=> 8-Amino-7-oxononanoate + acyl carrier protein + CO2 | cytosol | 2.3.1.47 | 675806.3.peg.1567 or 675806.3.peg.3491 | -
biotin-[acetyl-CoA-carboxylase] ligase, irreversible | Biotinyl-5-AMP + Diphosphate => ATP + Biotin + H+ | cytosol | - | g.2920.peg.2990 | -
biotin-carboxyl-carrier-protein:carbon-dioxide ligase (ADP-forming) | Holocarboxylase (biotin covalent bound to Lys residue of apoC) + ATP + Bicarbonate => ADP + Carboxybiotin-carboxyl-carrier protein + H+ + phosphate | cytosol | - | unknown gene and g.2920.peg.1256 and g.2920.peg.1323 and g.2920.peg.1265 | -
Biotinidase (Biotin) | Biocytin + H2O => Biotin + L-lysinium(1+) | cytosol | 3.5.1.12 | g.2920.peg.328 | -
Malonyl-CoA condensation catalyzed by FabH | H+ + Malonyl-[acyl-carrier protein] + Malonyl-CoA methyl ester => 3-ketoglutaryl-ACP methyl ester + CO2 + CoA | cytosol | - | 675806.3.peg.1566 | -
3-ketoacyl-ACP-reductase (FabG) | 3-ketoglutaryl-ACP methyl ester + H+ + NADPH => 3-hydroxyglutaryl-ACP methyl ester + NADP+ | cytosol | - | 675806.3.peg.1566 | -
3-hydroxyacyl-ACP-dehydratase (FabZ) | 3-hydroxyglutaryl-ACP methyl ester => Enoylglutaryl-ACP methyl ester + H2O | cytosol | - | 675806.3.peg.1566 | -
Enoyl-ACP-reductase (FabI) | Enoylglutaryl-ACP methyl ester + H+ + NADPH => Glutaryl-ACP methyl ester + NADP+ | cytosol | - | 675806.3.peg.1566 | -
Glutaryl-ACP condensation catalyzed by FabB or FabF | Glutaryl-ACP methyl ester + H+ + Malonyl-[acyl-carrier protein] => 3-ketopimeloyl-ACP methyl ester + acyl carrier protein + CO2 | cytosol | - | 675806.3.peg.1566 | -
3-ketoacyl-ACP-reductase (FabG) | 3-ketopimeloyl-ACP methyl ester + H+ + NADPH => 3-hydroxypimeloyl-ACP methyl ester + NADP+ | cytosol | - | 675806.3.peg.1566 | -
3-hydroxyacyl-ACP-dehydratase (FabZ) | 3-hydroxypimeloyl-ACP methyl ester => Enoylpimeloyl-ACP methyl ester + H2O | cytosol | - | 675806.3.peg.1566 | -
Enoyl-ACP-reductase (FabI) | Enoylpimeloyl-ACP methyl ester + H+ + NADPH => NADP+ + Pimeloyl-ACP methyl ester | cytosol | - | 675806.3.peg.1566 | -
Cleavage of ester from pimeloyl-ACP methyl ester (BioH) | H2O + Pimeloyl-ACP methyl ester => H+ + methanol + Pimeloyl-ACP | cytosol | - | 675806.3.peg.33 | -

Genes: 675806.3.peg.1566, 675806.3.peg.1569, g.2920.peg.962, g.2920.peg.2366, 675806.3.peg.1567, 675806.3.peg.3491, g.2920.peg.2990, g.2920.peg.1256, g.2920.peg.1323, g.2920.peg.1265, g.2920.peg.328, 675806.3.peg.1568, 675806.3.peg.1565, 675806.3.peg.33